One subsystem of 407148.6 (emmamglass/PATHGENN), a genome-scale metabolic model of Campylobacter jejuni subsp. jejuni 81116: 6 reactions and 9 genes.
The model file names no subsystems; reactions are grouped by the subsystem or pathway that their identifiers have in BiGG, VMH, KEGG or MetaCyc, so a group may be only a fragment of its pathway.
Gene identifiers with a prefix, such as cju:C8J_0924, appear to be sequence matches in KEGG and can belong to other species.

1. N-Benzoylglycine amidohydrolase, EC 3.5.1.32
   Hippurate + H2O <-> Glycine + Benzoate  (cytosol)
   Genes: cju:C8J_0924 or thd:BHV28_17330

2. Phenylalanine Transaminase, EC 2.6.1.1, 2.6.1.5, 2.6.1.57
   L-Glutamate + Phenylpyruvate <-> 2-Oxoglutarate + L-Phenylalanine  (cytosol)
   Genes: cju:C8J_0713 or cju:C8J_0294

3. 2-phenylacetamide amidohydrolase, EC 3.5.1.4
   2-Phenylacetamide + H2O + H+ <-> NH3 + PACT  (cytosol)
   Genes: vei:Veis_0353 or lagg:B0E33_10030

4. Phenylacetate-Coa Ligase, EC 6.2.1.30
   ATP + CoA + PACT -> AMP + Phenylacetyl-CoA + PPi + 2 H+  (cytosol)
   Genes: dwd:DSCW_47150 or dba:Dbac_1405

5. 2-hydroxy-6-ketononotrienedioate hydrolase, EC 3.7.1.-, 3.7.1.14
   2-Hydroxy-6-ketononatrienedioate + H2O -> Oxopent-4-enoate + H+ + Fumarate  (cytosol)
   Genes: crx:CRECT_1183

6. 2-Hydroxy-6-Oxonona-2,4-Diene-1,9-Dioate Succinylhydrolase, EC 3.7.1.-, 3.7.1.14
   2-Hydroxy-6-oxonona-2,4-diene-1,9-dioate + H2O -> Succinate + H+ + Oxopent-4-enoate  (cytosol)
   Genes: crx:CRECT_1183

Genes: dwd:DSCW_47150, dba:Dbac_1405, cju:C8J_0924, thd:BHV28_17330, cju:C8J_0713, cju:C8J_0294, vei:Veis_0353, lagg:B0E33_10030, crx:CRECT_1183

Subsystem: Phenylalanine metabolism